One subsystem of AGORA2 Enterococcus faecalis SF21520, a genome-scale metabolic model of Enterococcus faecalis SF21520, version 2.01: 14 reactions and 7 genes.

- 2-methylbutanoyl-CoA(4-) + dihydrolipoamide ⇌ S-(2-Methylbutanoyl)-dihydrolipoamide + CoA in the cytosol. (S)-2-methylbutanoyl-CoA:enzyme N6-(dihydrolipoyl)lysine S-(2-methylbutanoyl)transferase (EC 2.3.1.168), encoded by WQ3_RS12550. MetaNetX MNXR80058.
- dihydrolipoamide + Isovaleryl-CoA ⇌ S-(2-Methylbutanoyl)-dihydrolipoamide + CoA in the cytosol. 3-methylbutanoyl-CoA:enzyme N6-(dihydrolipoyl)lysine (EC 2.3.1.168), encoded by WQ3_RS12550. MetaNetX MNXR80105.
- 2-Methyl-1-hydroxybutyl-TPP + lipoamide ⇌ S-(2-Methylbutanoyl)-dihydrolipoamide + Thiamine diphosphate in the cytosol. LPAMMBT2 (EC 1.2.4.4), encoded by WQ3_RS12555 and WQ3_RS12560. MetaNetX MNXR80309.
- 3-methyl-2-oxobutanoate + H+ + Thiamine diphosphate → 2-Methyl-1-hydroxypropyl-TPP + CO2 in the cytosol. Branched-chain alpha-keto acid dehydrogenase, E1 component, beta subunit (EC 1.2.4.4), encoded by WQ3_RS12560 and WQ3_RS12555. MetaNetX MNXR75110.
- 2-Methyl-1-hydroxypropyl-TPP + lipoamide ⇌ S-(2-Methylpropanoyl)-dihydrolipoamide + Thiamine diphosphate in the cytosol. LPAMMPT (EC 1.2.4.4), encoded by WQ3_RS12555 and WQ3_RS12560. MetaNetX MNXR80306.
- dihydrolipoamide + isobutyryl-CoA(4-) ⇌ S-(2-Methylpropanoyl)-dihydrolipoamide + CoA in the cytosol. 2-methylpropanoyl-coa[c]:enzyme N6-(dihydrolipoyl)lysine (EC 2.3.1.168), encoded by WQ3_RS12550. MetaNetX MNXR79575.
- 3-methyl-2-oxopentanoate + H+ + Thiamine diphosphate → 2-Methyl-1-hydroxybutyl-TPP + CO2 in the cytosol. 3 methyl 2 oxopentanoate decarboxylase (EC 1.2.4.4), encoded by WQ3_RS12555 and WQ3_RS12560. MetaNetX MNXR80308.
- 4-methyl-2-oxopentanoate + H+ + Thiamine diphosphate → 3-Methyl-1-hydroxybutyl-TPP + CO2 in the cytosol. 4-methyl-2-oxopentanoate decarboxylase (EC 1.2.4.4), encoded by WQ3_RS12555 and WQ3_RS12560. MetaNetX MNXR75112.
- 3-Methyl-1-hydroxybutyl-TPP + lipoamide ⇌ S-(3-Methylbutanoyl)-dihydrolipoamide + Thiamine diphosphate in the cytosol. LPAMMBT (EC 1.2.4.4), encoded by WQ3_RS12555 and WQ3_RS12560. MetaNetX MNXR80307.
- H+ + Pyruvate + Thiamine diphosphate → CO2 + Hydroxy ethyl Thiamin diphosphate in the cytosol. pyruvatethiamin diphosphate acetaldehydetransferase (EC 2.2.1.6), encoded by WQ3_RS10415 or (WQ3_RS11110 and WQ3_RS11105). MetaNetX MNXR73600.
- S-Acetyldihydrolipoamide + Thiamine diphosphate → Hydroxy ethyl Thiamin diphosphate + lipoamide in the cytosol. Lipoamide synthase (EC 1.2.4.1), encoded by WQ3_RS11110 and WQ3_RS11105. MetaNetX MNXR79609.
- 2-Oxoglutarate + L-isoleucine ⇌ 3-methyl-2-oxopentanoate + L-glutamate in the cytosol. Isoleucine Transaminase (EC 2.6.1.42), encoded by 1169313.3.1730_18.peg. Rhea 24804; KEGG R02199; MetaNetX MNXR96228.
- 2-Oxoglutarate + L-leucine ⇌ 4-methyl-2-oxopentanoate + L-glutamate in the cytosol. Leucine Transaminase (EC 2.6.1.42, 2.6.1.6, 2.6.1.67), encoded by 1169313.3.1730_18.peg. Rhea 18324; KEGG R01090; MetaNetX MNXR96229.
- 2-Oxoglutarate + L-valine ⇌ 3-methyl-2-oxobutanoate + L-glutamate in the cytosol. Valine Transaminase (EC 2.6.1.42, 2.6.1.6), encoded by 1169313.3.1730_18.peg. KEGG R01214; MetaNetX MNXR96230.

Subsystem: Valine, leucine, and isoleucine metabolism